Nicotinate and nicotinamide metabolism in Anaeromassilibacillus sp. An172
Subsystem of 1965570.0 (lanl/friendlyNets), a genome-scale metabolic model of Anaeromassilibacillus sp. An172. It holds 10 reactions and 9 genes.
The model file names no subsystems; reactions are grouped by the subsystem or pathway that their identifiers have in BiGG, VMH, KEGG or MetaCyc, so a group may be only a fragment of its pathway.

- Nicotinamide + H2O -> Niacin + NH3 in the cytosol. Nicotinamide amidohydrolase (EC 3.5.1.19, 3.5.1.4), encoded by WP_158096242.1.
- H2O + ATP + PRPP + Niacin -> ADP + Phosphate + PPi + H+ + Nicotinate ribonucleotide in the cytosol. nicotinic acid mononucleotide pyrophosphorylase (EC 2.4.2.11, 6.3.4.21), encoded by WP_087377684.1.
- ATP + Nicotinate ribonucleotide <-> Deamido-NAD + PPi in the cytosol. ATP:nicotinamide-nucleotide adenylyltransferase (EC 2.7.7.1, 2.7.7.18), encoded by WP_087376575.1.
- ATP + NH3 + Deamido-NAD -> NAD + PPi + AMP + 2 H+ in the cytosol. deamido-NAD+:ammonia ligase (AMP-forming) (EC 6.3.1.5, 6.3.5.1), encoded by WP_087376023.1 or WP_087377035.1.
- PPi + Nicotinate ribonucleotide <-> PRPP + Niacin in the cytosol. Nicotinate D-ribonucleotide:diphosphate phosphoribosyltransferase (EC 2.4.2.11), encoded by WP_087377684.1.
- H+ + PRPP + Quinolinate -> Nicotinate ribonucleotide + CO2 + PPi in the cytosol. Nicotinate-nucleotide:pyrophosphate phosphoribosyltransferase (carboxylating) (EC 2.4.2.19), encoded by WP_087377599.1.
- ATP + Nicotinamide ribonucleotide -> NAD + PPi in the cytosol. ATP:nicotinamide-nucleotide adenylyltransferase (EC 2.7.7.1, 2.7.7.18), encoded by WP_087376575.1.
- ATP + NAD -> NADP + ADP + H+ in the cytosol. ATP:NAD+ 2'-phosphotransferase (EC 2.7.1.23), encoded by WP_087379028.1.
- O2 + L-Aspartate -> H2O2 + H+ + Iminoaspartate in the cytosol. L-aspartate:oxygen oxidoreductase (EC 1.4.3.16), encoded by WP_087377597.1.
- Glycerone-phosphate + Iminoaspartate -> Quinolinate + 2 H2O + Phosphate in the cytosol. glycerone phosphate:iminosuccinate alkyltransferase (cyclizing) (EC 2.5.1.72), encoded by WP_087376765.1.

Genes: WP_087376765.1, WP_087377599.1, WP_158096242.1, WP_087376575.1, WP_087377684.1, WP_087379028.1, WP_087377597.1, WP_087376023.1, WP_087377035.1